Tyrosine Biosynthesis (PW327494)

Organism: Capnocytophaga sputigena ATCC 33612
Category: Metabolic
Propagated by homology from PW000806

Summary:
Tyrosine is one of the amino acid used in protein synthesis. The tyrosine biosynthesis pathways is connected with the chorismate biosynthesis pathway. Chorismate biosynthesis produce the chorismate, which can further be converted to prephenate by T-protein. Combined with cofactor, NAD, prephenate has been further converted to 4-Hydroxyphenylpyruvic acid by T-protein with generated NADH and carbon dioxide. Tyrosine aminotransferase catalyzes 4-Hydroxyphenylpyruvic acid to tyrosine, and also converts glutamic acid to oxoglutaric acid. Tyrosine will be further catalyzed into various molecules such as 2-iminoacetate, p-Cresol, 5'Deoxyadenosine and L-Methionine; or it will be exported from cell via the lysine exporter.